2702.526 (emmamglass/bacterialvaginosis_interactions): Arginine and proline metabolism
Organism: Gardnerella vaginalis
13 reactions and 11 genes.
The model file names no subsystems; reactions are grouped by the subsystem or pathway that their identifiers have in BiGG, VMH, KEGG or MetaCyc, so a group may be only a fragment of its pathway.
Identifiers like crs:FQB35_12790 are KEGG genes, often of other species, which seem to stand in for this genome's matching genes.

reaction | equation | compartment | EC | gene rule | PMID
rxn01374_c: Creatinine amidohydrolase | Creatinine + H2O ⇌ Creatine | cytosol | 3.5.2.10 | crs:FQB35_12790 | -
rxn38142_c: 4-Guanidinobutanamide amidohydrolase | 4-Guanidinobutanamide + H2O → 4-Guanidinobutanoate + NH3 | cytosol | 3.5.1.4 | lagg:B0E33_10030 or vei:Veis_0353 | -
rxn05124_c: rxn05124 | gamma-L-Glutamylputrescine + H2O + O2 → gamma-glutamyl-gamma-butyraldehyde + H2O2 + NH3 | cytosol | 1.4.3.-, 1.4.3.M3 | bac:BamMC406_5161 | -
rxn00471_c: L-Ornithine Ammonia-Lyase (Cyclizing; L-Proline-Forming) | Ornithine → L-Proline + NH3 | cytosol | 4.3.1.12 | car:cauri_1343 | -
rxn00933_c: Proline Racemase | L-Proline → D-Proline | cytosol | 5.1.1.4 | hdi:HDIA_0807 | -
rxn38909_c: 1-pyrroline-5-carboxylate reductase | NADP + L-Proline ⇌ 1-Pyrroline-5-carboxylate + NADPH + 2 H+ | cytosol | 1.5.1.2 | gva:HMPREF0424_0647 | -
rxn38910_c: 1-pyrroline-5-carboxylate reductase | NAD + L-Proline ⇌ NADH + 2 H+ + 1-Pyrroline-5-carboxylate | cytosol | 1.5.1.2 | gva:HMPREF0424_0647 | -
rxn30397_c: HPROa | trans-4-Hydroxy-L-proline + NAD ⇌ 3-Hydroxy-L-1-pyrroline-5-carboxylate + NADH + 2 H+ | cytosol | 1.5.1.2 | gva:HMPREF0424_0647 | -
rxn30398_c: L-hydroxyproline dehydrogenase (NADP) | NADP + trans-4-Hydroxy-L-proline ⇌ NADPH + 2 H+ + 3-Hydroxy-L-1-pyrroline-5-carboxylate | cytosol | 1.5.1.2 | gva:HMPREF0424_0647 | -
rxn32253_c: L-erythro-4-Hydroxyglutamate:2-oxoglutarate aminotransferase | (2S,4R)-2-amino-4-hydroxypentanedioate + 2-Oxoglutarate ⇌ (2R)-2-hydroxy-4-oxopentanedioate + L-Glutamate | cytosol | 2.6.1.1, 2.6.1.23 | gva:HMPREF0424_1220 | -
rxn38123_c: ATP-L-glutamate 5-phosphotransferase | ATP + L-Glutamate ⇌ L-Glutamyl 5-phosphate + ADP | cytosol | 2.7.2.11 | gva:HMPREF0424_1221 | -
rxn34567_c: Glutamate-5-Semialdehyde Dehydrogenase, Glyoxysome | NADPH + H+ + L-Glutamyl 5-phosphate → L-Glutamate5-semialdehyde + NADP + Phosphate | cytosol | 1.2.1.41 | gva:HMPREF0424_1018 | -
rxn00855_c: Acetyl-Coa:Putrescine N-Acetyltransferase | Putrescine + Acetyl-CoA → N-Acetylputrescine + CoA + H+ | cytosol | 2.3.1.57 | vmi:AL543_00640 | -

Genes: crs:FQB35_12790, gva:HMPREF0424_1221, lagg:B0E33_10030, vei:Veis_0353, hdi:HDIA_0807, bac:BamMC406_5161, car:cauri_1343, gva:HMPREF0424_0647, gva:HMPREF0424_1220, gva:HMPREF0424_1018, vmi:AL543_00640